# Nucleotide metabolism - Erysipelothrix sp. HDW6C
KEGG pathway erd01232
Organism: Erysipelothrix sp. HDW6C (Prokaryotes > Bacteria > other Bacillota > Erysipelothrix)
The steps and any description are KEGG's general ones. This genome's genes are matched to them by orthology.
Class: Pathway map

Guanine ribonucleotide biosynthesis, IMP => GDP,GTP (module M00050, partly present):
1) IMP => Xanthosine 5'-phosphate. IMP + NAD+ + H2O <=> Xanthosine 5'-phosphate + NADH + H+ (R01130, EC 1.1.1.205). Catalysed by IMP dehydrogenase: G7062_09835.
2) Xanthosine 5'-phosphate => GMP. ATP + Xanthosine 5'-phosphate + Ammonia <=> AMP + Diphosphate + GMP (R01230, EC 6.3.5.2). Catalysed by GMP synthase (glutamine-hydrolysing): guaA (G7062_09830). Alternatively: ATP + Xanthosine 5'-phosphate + L-Glutamine + H2O <=> AMP + Diphosphate + GMP + L-Glutamate (R01231, EC 6.3.5.2). Catalysed by GMP synthase (glutamine-hydrolysing): guaA.
3) GMP <=> GDP. ATP + GMP <=> ADP + GDP (R00332, EC 2.7.4.8). Catalysed by guanylate kinase: gmk (G7062_07980).
4) GDP <=> GTP. Reaction R00330. No gene is listed for this step.

Deoxyribonucleotide biosynthesis, ADP/GDP/CDP/UDP => dATP/dGTP/dCTP/dUTP (module M00053, partly present):
1) ADP => dADP. dADP + Thioredoxin disulfide + H2O <=> Thioredoxin + ADP (R02017, EC 1.17.4.1). Catalysed by ribonucleoside-diphosphate reductase alpha chain: nrdE (G7062_05045); ribonucleoside-diphosphate reductase beta chain: nrdF (G7062_05050).
2) dADP <=> dATP. Reaction R01137. No gene is listed for this step.
3) New starting compound: GDP => dGDP. dGDP + Thioredoxin disulfide + H2O <=> GDP + Thioredoxin (R02019, EC 1.17.4.1). Catalysed by ribonucleoside-diphosphate reductase alpha chain: nrdE; ribonucleoside-diphosphate reductase beta chain: nrdF.
4) dGDP <=> dGTP. Reaction R01857. No gene is listed for this step.
5) New starting compound: CDP => dCDP. dCDP + Thioredoxin disulfide + H2O <=> Thioredoxin + CDP (R02024, EC 1.17.4.1). Catalysed by ribonucleoside-diphosphate reductase alpha chain: nrdE; ribonucleoside-diphosphate reductase beta chain: nrdF.
6) dCDP <=> dCTP. Reaction R02326. No gene is listed for this step.
7) New starting compound: UDP <=> dUDP. dUDP + Thioredoxin disulfide + H2O <=> Thioredoxin + UDP (R02018, EC 1.17.4.1). Catalysed by ribonucleoside-diphosphate reductase alpha chain: nrdE; ribonucleoside-diphosphate reductase beta chain: nrdF.
8) dUDP <=> dUTP. Reaction R02331. No gene is listed for this step.

Adenine ribonucleotide biosynthesis, IMP => ADP,ATP (module M00049, partly present):
1) IMP => N6-(1,2-Dicarboxyethyl)-AMP. GTP + IMP + L-Aspartate <=> GDP + Orthophosphate + N6-(1,2-Dicarboxyethyl)-AMP (R01135, EC 6.3.4.4). Catalysed by adenylosuccinate synthase: G7062_09530.
2) N6-(1,2-Dicarboxyethyl)-AMP => AMP. N6-(1,2-Dicarboxyethyl)-AMP <=> Fumarate + AMP (R01083, EC 4.3.2.2). Catalysed by adenylosuccinate lyase: purB (G7062_07435).
3) AMP <=> ADP. ATP + AMP <=> 2 ADP (R00127, EC 2.7.4.3). Catalysed by adenylate kinase: G7062_05645.
4) ADP <=> ATP. Reaction R00331. No gene is listed for this step.

Pyrimidine ribonucleotide biosynthesis, UMP => UDP/UTP,CDP/CTP (module M00052, partly present):
1) UMP <=> UDP. ATP + UMP <=> ADP + UDP (R00158, EC 2.7.4.22). Catalysed by uridylate kinase: G7062_06580.
2) UDP <=> UTP. Reaction R00156. No gene is listed for this step.
3) UTP => CTP. ATP + UTP + Ammonia <=> ADP + Orthophosphate + CTP (R00571, EC 6.3.4.2). Catalysed by CTP synthase: G7062_01295. Alternatively: ATP + UTP + L-Glutamine + H2O <=> ADP + Orthophosphate + CTP + L-Glutamate (R00573, EC 6.3.4.2). Catalysed by CTP synthase: G7062_01295.
4) CTP <=> CDP. Reaction R00570. No gene is listed for this step.

Pyrimidine deoxyribonucleotide biosynthesis, UDP => dTTP (module M00938, partly present):
1) UDP <=> dUDP. Reaction R02018 (nrdE, nrdF), as in step 7 of module M00053.
2) dUDP <=> dUTP. Reaction R02331. No gene is listed for this step.
3) dUTP => dUMP. Reaction R02100. No gene is listed for this step.
4) dUMP => dTMP. dUMP + 5,10-Methylenetetrahydrofolate <=> Dihydrofolate + dTMP (R02101, EC 2.1.1.45). Catalysed by thymidylate synthase: thyA (G7062_07755).
5) dTMP => dTDP. ATP + dTMP <=> ADP + dTDP (R02094, EC 2.7.4.9). Catalysed by dTMP kinase: G7062_01660.
6) dTDP <=> dTTP. Reaction R02093. No gene is listed for this step.

Further reactions:
- Inosine <=> Hypoxanthine. Inosine + Orthophosphate <=> Hypoxanthine + alpha-D-Ribose 1-phosphate (R01863, EC 2.4.2.1). Catalysed by purine-nucleoside phosphorylase: deoD (G7062_04575).
- Guanosine <=> Guanine. Guanosine + Orthophosphate <=> Guanine + alpha-D-Ribose 1-phosphate (R02147, EC 2.4.2.1). Catalysed by purine-nucleoside phosphorylase: deoD.
- Adenine <=> AMP. AMP + Diphosphate <=> Adenine + 5-Phospho-alpha-D-ribose 1-diphosphate (R00190, EC 2.4.2.7). Catalysed by adenine phosphoribosyltransferase: G7062_08670.
- Adenine => Hypoxanthine. Adenine + H2O <=> Hypoxanthine + Ammonia (R01244, EC 3.5.4.2). Catalysed by adenine deaminase: ade (G7062_04235); adenine deaminase: add (G7062_01940).
- Hypoxanthine => IMP. IMP + Diphosphate <=> Hypoxanthine + 5-Phospho-alpha-D-ribose 1-diphosphate (R01132, EC 2.4.2.8). Catalysed by hypoxanthine phosphoribosyltransferase: hpt (G7062_00955).
- GMP => IMP. IMP + Ammonia + NADP+ <=> GMP + NADPH + H+ (R01134, EC 1.7.1.7). Catalysed by GMP reductase: guaC (G7062_01645).
- dGTP => Deoxyguanosine. dGTP + H2O <=> Deoxyguanosine + Triphosphate (R01856, EC 3.1.5.1). Catalysed by dGTPase: dgt (G7062_08240), dgt (G7062_08645).
- Deoxyguanosine <=> Guanine. Deoxyguanosine + Orthophosphate <=> Guanine + 2-Deoxy-D-ribose 1-phosphate (R01969, EC 2.4.2.1). Catalysed by purine-nucleoside phosphorylase: deoD.
- Guanine => GMP. GMP + Diphosphate <=> Guanine + 5-Phospho-alpha-D-ribose 1-diphosphate (R01229, EC 2.4.2.22, 2.4.2.8). Catalysed by hypoxanthine phosphoribosyltransferase: hpt; xanthine phosphoribosyltransferase: G7062_04695.
- dGMP <=> dGDP. ATP + dGMP <=> ADP + dGDP (R02090, EC 2.7.4.8). Catalysed by guanylate kinase: gmk.
- Cytosine => Uracil. Cytosine + H2O <=> Uracil + Ammonia (R00974, EC 3.5.4.1). Catalysed by cytosine/creatinine deaminase: G7062_03445.
- Uracil => UMP. UMP + Diphosphate <=> Uracil + 5-Phospho-alpha-D-ribose 1-diphosphate (R00966, EC 2.4.2.9). Catalysed by uracil phosphoribosyltransferase: upp (G7062_01075); pyrimidine operon attenuation protein / uracil phosphoribosyltransferase: pyrR (G7062_01950), pyrR (G7062_06525).
- Uridine => UMP. ATP + Uridine <=> ADP + UMP (R00964, EC 2.7.1.48). Catalysed by uridine kinase: udk (G7062_09125).
- Uridine => UMP. GTP + Uridine <=> GDP + UMP (R00968, EC 2.7.1.48). Catalysed by uridine kinase: udk.
- Uridine <=> Uracil. Uridine + Orthophosphate <=> Uracil + alpha-D-Ribose 1-phosphate (R01876, EC 2.4.2.2, 2.4.2.3). Catalysed by pyrimidine-nucleoside phosphorylase: G7062_07745; uridine phosphorylase: G7062_04140.
- Cytidine => CMP. ATP + Cytidine <=> ADP + CMP (R00513, EC 2.7.1.48). Catalysed by uridine kinase: udk.
- CMP <=> CDP. ATP + CMP <=> ADP + CDP (R00512, EC 2.7.4.25). Catalysed by CMP/dCMP kinase: G7062_07545.
- Cytidine => CMP. GTP + Cytidine <=> GDP + CMP (R00517, EC 2.7.1.48). Catalysed by uridine kinase: udk.
- Cytidine => Uridine. Cytidine + H2O <=> Uridine + Ammonia (R01878, EC 3.5.4.5). Catalysed by cytidine deaminase: cdd (G7062_07645).
- Cytidine <=> Cytosine. Cytidine + Orthophosphate <=> Cytosine + alpha-D-Ribose 1-phosphate (R02296, EC 2.4.2.2). Catalysed by pyrimidine-nucleoside phosphorylase: G7062_07745.
- dCMP => dUMP. dCMP + H2O <=> dUMP + Ammonia (R01663, EC 3.5.4.12). Catalysed by dCMP deaminase: G7062_06050.
- dUMP => dUDP. ATP + dUMP <=> ADP + dUDP (R02098, EC 2.7.4.9). Catalysed by dTMP kinase: G7062_01660.
- Deoxyuridine => dUMP. ATP + Deoxyuridine <=> ADP + dUMP (R02099, EC 2.7.1.21). Catalysed by thymidine kinase: G7062_01105.
- dCMP <=> dCDP. ATP + dCMP <=> ADP + dCDP (R01665, EC 2.7.4.25). Catalysed by CMP/dCMP kinase: G7062_07545.
- Deoxycytidine => Deoxyuridine. Deoxycytidine + H2O <=> Deoxyuridine + Ammonia (R02485, EC 3.5.4.5). Catalysed by cytidine deaminase: cdd.
- Thymidine => dTMP. ATP + Thymidine <=> ADP + dTMP (R01567, EC 2.7.1.21). Catalysed by thymidine kinase: G7062_01105.
- Thymidine <=> Thymine. Thymidine + Orthophosphate <=> Thymine + 2-Deoxy-D-ribose 1-phosphate (R01570, EC 2.4.2.2). Catalysed by pyrimidine-nucleoside phosphorylase: G7062_07745.
- dTTP => dTMP. dTTP + H2O <=> dTMP + Diphosphate (R11323, EC 3.6.1.-). Catalysed by nucleoside triphosphate pyrophosphatase: G7062_03160.
- Adenosine <=> Adenine. Adenosine + Orthophosphate <=> Adenine + alpha-D-Ribose 1-phosphate (R01561, EC 2.4.2.1). Catalysed by purine-nucleoside phosphorylase: deoD.
- Xanthine => Xanthosine 5'-phosphate. Xanthosine 5'-phosphate + Diphosphate <=> Xanthine + 5-Phospho-alpha-D-ribose 1-diphosphate (R02142, EC 2.4.2.22, 2.4.2.8). Catalysed by hypoxanthine phosphoribosyltransferase: hpt; xanthine phosphoribosyltransferase: G7062_04695.
- Xanthosine <=> Xanthine. Xanthosine + Orthophosphate <=> Xanthine + alpha-D-Ribose 1-phosphate (R02297, EC 2.4.2.1). Catalysed by purine-nucleoside phosphorylase: deoD.
- ATP => dATP. ATP + Formate <=> dATP + CO2 + H2O (R11634, EC 1.1.98.6). Catalysed by ribonucleoside-triphosphate reductase (formate): G7062_03065.
- GTP => dGTP. GTP + Formate <=> dGTP + CO2 + H2O (R11633, EC 1.1.98.6). Catalysed by ribonucleoside-triphosphate reductase (formate): G7062_03065.
- UTP => UMP. UTP + H2O <=> UMP + Diphosphate (R00662, EC 3.6.1.-). Catalysed by nucleoside triphosphate pyrophosphatase: G7062_03160.
- UTP => dUTP. UTP + Formate <=> dUTP + CO2 + H2O (R11635, EC 1.1.98.6). Catalysed by ribonucleoside-triphosphate reductase (formate): G7062_03065.
- CTP => CMP. CTP + H2O <=> CMP + Diphosphate (R00515, EC 3.6.1.-). Catalysed by nucleoside triphosphate pyrophosphatase: G7062_03160.
- CTP => dCTP. CTP + Formate <=> dCTP + CO2 + H2O (R11636, EC 1.1.98.6). Catalysed by ribonucleoside-triphosphate reductase (formate): G7062_03065.
- XTP => Xanthosine 5'-phosphate. XTP + H2O <=> Xanthosine 5'-phosphate + Diphosphate (R02720, EC 3.6.1.66). Catalysed by XTP/dITP diphosphohydrolase: rdgB (G7062_08580).
- dITP => 2'-Deoxyinosine 5'-phosphate. dITP + H2O <=> 2'-Deoxyinosine 5'-phosphate + Diphosphate (R03531, EC 3.6.1.66). Catalysed by XTP/dITP diphosphohydrolase: rdgB.
- Deoxyinosine <=> Hypoxanthine. Deoxyinosine + Orthophosphate <=> Hypoxanthine + 2-Deoxy-D-ribose 1-phosphate (R02748, EC 2.4.2.1). Catalysed by purine-nucleoside phosphorylase: deoD.
- dAMP <=> dADP. ATP + dAMP <=> ADP + dADP (R01547, EC 2.7.4.3). Catalysed by adenylate kinase: G7062_05645.
- Deoxyadenosine <=> Adenine. Deoxyadenosine + Orthophosphate <=> Adenine + 2-Deoxy-D-ribose 1-phosphate (R02557, EC 2.4.2.1). Catalysed by purine-nucleoside phosphorylase: deoD.
